A KEGG organism pathway
Organism: Leishmania sp. Ghana 2012 LV757 (Eukaryotes > Protists > Euglenozoa > Kinetoplasts)
Projected from a reference pathway through KEGG orthologs, so not all of it need apply to this organism.

Genes
- GH5_06682 (94181974): S-phase kinase-associated protein 1 [K03094]
- GH5_00555 (94176195): casein kinase II subunit beta [K03115]
- GH5_04895 (94180308): histone deacetylase 1/2 [K06067; EC 3.5.1.98]
- GH5_05753 (94181108): histone deacetylase 1/2 [K06067; EC 3.5.1.98]
- GH5_00900 (94176526): ubiquitin-conjugating enzyme E2 D [K06689; EC 2.3.2.23]
- GH5_01331 (94176936): DDB1- and CUL4-associated factor 7 [K11805]
- GH5_00944 (94176566): ubiquitin carboxyl-terminal hydrolase 7 [K11838; EC 3.4.19.12]
- GH5_02128 (94177672): ubiquitin carboxyl-terminal hydrolase 7 [K11838; EC 3.4.19.12]

Name of this pathway: Polycomb repressive complex - Leishmania sp. Ghana 2012 LV757
KEGG pathway leis03083
Class: Genetic Information Processing > Chromosome
